Folate biosynthesis in Helicobacter pylori oki898
Subsystem of 1382927.3 (emmamglass/PATHGENN), a genome-scale metabolic model of Helicobacter pylori oki898. It holds 16 reactions and 14 genes.
The model file names no subsystems; reactions are grouped by the subsystem or pathway that their identifiers have in BiGG, VMH, KEGG or MetaCyc, so a group may be only a fragment of its pathway.
The model names genes by KEGG entries, such as hpyj:HPOKI898_01770. These are probably homologs, not this organism's own genes.

reaction | equation | compartment | EC | gene rule | PMID
rxn20499_c: Aminodeoxychorismate Synthase | Chorismate + L-Glutamine <-> ADC + L-Glutamate | cytosol | 2.6.1.85 | hpyj:HPOKI898_01770 | -
rxn19488_c: 7,8-dihydrofolate synthetase | Dihydropteroate + ATP + L-Glutamate -> Dihydrofolate + ADP + Phosphate + H+ | cytosol | 6.3.2.12, 6.3.2.17 | hpyc:HPOKI112_07955 | -
rxn19071_c: Aminodeoxychorismate Lyase | ADC -> ABEE + Pyruvate + H+ | cytosol | 4.1.3.38 | hpyj:HPOKI898_01770 | -
rxn30380_c: (2-amino-4-hydroxy-7,8-dihydropteridin-6-yl)methyl-diphosphate:4-aminobenzoate 2-amino-4-hydroxydihydropteridine-6-methenyltransferase | ABEE + 2-Amino-4-hydroxy-6-hydroxymethyl-7-8-dihydropteridinediphosphate -> PPi + Dihydropteroate | cytosol | 2.5.1.15 | hpyj:HPOKI898_06540 | -
rxn30369_c: 2-Amino-4-hydroxy-6-hydroxymethyl-7,8-dihydropteridine:4- | ABEE + 6-hydroxymethyl dihydropterin <-> H2O + Dihydropteroate | cytosol | 2.5.1.15 | hpyj:HPOKI898_06540 | -
rxn16824_c: 7-carboxy-7-carbaguanine:ammonia ligase (ADP-forming) | 2-amino-4-oxo-4,7-dihydro-3H-pyrrolo[2,3-d]pyrimidine-5-carboxylate + ATP + NH3 -> 7-Cyano-7-deazaguanine + H2O + ADP + Phosphate + H+ | cytosol | 6.3.4.20 | hpyj:HPOKI898_03820 | -
rxn00302_c: Gtp 8,9-Hydrolase | H2O + GTP -> Formamidopyrimidine nucleoside triphosphate + H+ | cytosol | 3.5.4.16 | hpyc:HPOKI112_05065 or wsu:WS2117 or hpyj:HPOKI898_04845 | -
rxn03419_c: Formamidopyrimidine Nucleoside Triphosphate Amidohydrolase | H2O + Formamidopyrimidine nucleoside triphosphate <-> 2,5-Diaminopyrimidine nucleoside triphosphate + Formate + H+ | cytosol | 3.5.4.16 | hpyc:HPOKI112_05065 or wsu:WS2117 or hpyj:HPOKI898_04845 | -
rxn03421_c: 2,5-Diaminopyrimidine Nucleoside Triphosphate Mutase | 2,5-Diaminopyrimidine nucleoside triphosphate <-> 2,5-Diamino-6-(5'-triphosphoryl-3',4'-trihydroxy-2'-oxopentyl)- amino-4-oxopyrimidine | cytosol | 3.5.4.16 | hpyc:HPOKI112_05065 or wsu:WS2117 or hpyj:HPOKI898_04845 | -
rxn03174_c: 2-Amino-4-Hydroxy-6-(Erythro-1,2,3-Trihydroxypropyl) Dihydropteridine Triphosphate Hydrolase | 2,5-Diamino-6-(5'-triphosphoryl-3',4'-trihydroxy-2'-oxopentyl)- amino-4-oxopyrimidine -> H2O + 7,8-Dihydroneopterin 3'-triphosphate | cytosol | 3.5.4.16 | hpyc:HPOKI112_05065 or wsu:WS2117 or hpyj:HPOKI898_04845 | -
rxn02986_c: 2-Amino-4-Hydroxy-6-(Erythro-1,2,3-Trihydroxypropyl) Dihydropteridine Triphosphate Lyase | 7,8-Dihydroneopterin 3'-triphosphate <-> Triphosphate + 6-Pyruvoyltetrahydropterin | cytosol | 4.2.3.12 | hpye:HPOKI154_00385 or hpyc:HPOKI112_04905 | -
rxn16806_c: 7,8-Dihydroneopterin 3'-Triphosphate Acetaldehyde-Lyase (6-Carboxy-5,6,7,8-Tetrahydropterin And Triphosphate-Forming) | H2O + 7,8-Dihydroneopterin 3'-triphosphate <-> 2-amino-4-oxo-3,4,5,6,7,8-hexahydropteridine-6-carboxylate + Acetaldehyde + H+ + Triphosphate | cytosol | 4.1.2.50 | hpye:HPOKI154_00385 or hpyc:HPOKI112_04905 | -
rxn03173_c: Dihydroneopterin triphosphate pyrophosphatase | H2O + 7,8-Dihydroneopterin 3'-triphosphate -> Dihydroneopterin phosphate + PPi + H+ | cytosol | 3.6.1.-, 3.6.1.67 | rev:HUE57_15185 | -
rxn30368_c: Dihydroneopterin Aldolase | Dihydroneopterin <-> Glycolaldehyde + 6-hydroxymethyl dihydropterin | cytosol | 4.1.2.25 | hpyb:HPOKI102_07630 | -
rxn30396_c: 2-amino-4-hydroxy-6-hydroxymethyldihydropteridine diphosphokinase | 6-hydroxymethyl dihydropterin + ATP <-> 2-Amino-4-hydroxy-6-hydroxymethyl-7-8-dihydropteridinediphosphate + AMP + 2 H+ | cytosol | 2.7.6.3 | hpyj:HPOKI898_02365 | -
rxn24829_c: Molybdenum Cofactor Biosynthesis Protein 1 | H2O + GTP -> 8-amino-2,12,12-trihydroxy-4,4a,5a,6,9,10,11,11a,12,12a-decahydro-[1,3,2]dioxaphosphinino[4',5':5,6]pyrano[3,2-g]pteridine 2-oxide + PPi + H+ | cytosol | 4.1.99.18 | tpe:Tpen_0597 or hpyb:HPOKI102_03200 | -